Amino sugar and nucleotide sugar metabolism in Actinotignum urinale
Subsystem of 190146.13 (emmamglass/ProbioticsAndWomensHealth), a genome-scale metabolic model of Actinotignum urinale. It holds 11 reactions and 10 genes.
The model file names no subsystems; reactions are grouped by the subsystem or pathway that their identifiers have in BiGG, VMH, KEGG or MetaCyc, so a group may be only a fragment of its pathway.
The model names genes by KEGG entries, such as aez:C3E78_05590. These are probably homologs, not this organism's own genes.

1. Udp-4-Deoxy-4-Formamido-L-Arabinose:Undecaprenyl-Phosphate 4-Deoxy-4-Formamido-L-Arabinosyltransferase (rxn07476_c), EC 2.4.2.-, 2.7.8.30
   UDP-L-Ara4FN + H+ + Undecaprenylphosphate <-> Undecaprenyl phosphate alpha-L-Ara4FN + UDP  (cytosol)
   Genes: aez:C3E78_05590

2. N-Acetyl-D-glucosamine-6-phosphate amidohydrolase (rxn01484_c), EC 3.5.1.25
   N-Acetyl-D-glucosamine 6-phosphate + H2O <-> Acetate + D-Glucosamine phosphate  (cytosol)
   Genes: asg:FB03_06070 or asg:FB03_08485

3. Phosphoglucosamine Mutase (rxn32450_c), EC 5.4.2.10
   D-Glucosamine phosphate <-> D-Glucosamine1-phosphate  (cytosol)
   Genes: asg:FB03_03765

4. Glucosamine-1-Phosphate N-Acetyltransferase (rxn30020_c), EC 2.3.1.157
   Acetyl-CoA + D-Glucosamine1-phosphate -> CoA + H+ + N-Acetyl-D-glucosamine1-phosphate  (cytosol)
   Genes: actt:DDD63_02525

5. Udp-N-Acetylglucosamine Diphosphorylase (rxn30068_c), EC 2.7.7.23
   UTP + N-Acetyl-D-glucosamine1-phosphate <-> PPi + UDP-N-acetylglucosamine  (cytosol)
   Genes: actt:DDD63_02525

6. Phosphoenolpyruvate:Udp-N-Acetyl-D-Glucosamine 1-Carboxyvinyl-Transferase (rxn00461_c), EC 2.5.1.7
   UDP-N-acetylglucosamine + Phosphoenolpyruvate -> UDP-N-acetylglucosamine enolpyruvate + Phosphate  (cytosol)
   Genes: asg:FB03_02910

7. UDP-N-acetylmuramate:NADP+ oxidoreductase (rxn02285_c), EC 1.1.1.158, 1.3.1.98
   NADP + UDP-MurNAc <-> UDP-N-acetylglucosamine enolpyruvate + NADPH + H+  (cytosol)
   Genes: asg:FB03_04055

8. UDP-N-acetylmuramate:NADP+ oxidoreductase (rxn02284_c), EC 1.1.1.158, 1.3.1.98
   UDP-MurNAc + NAD <-> NADH + H+ + UDP-N-acetylglucosamine enolpyruvate  (cytosol)
   Genes: asg:FB03_04055

9. D-Glucosamine-6-Phosphate Aminohydrolase (Ketol Isomerizing) (rxn15061_c), EC 3.5.99.6
   H2O + D-Glucosamine phosphate <-> NH3 + 6-O-phosphonato-beta-D-fructofuranose  (cytosol)
   Genes: asg:FB03_06075

10. N-Acetyl-D-glucosamine 6-phosphate 2-epimerase (rxn01506_c), EC 5.1.3.9
   N-Acetyl-D-glucosamine 6-phosphate <-> N-Acetylmannosamine 6-phosphate  (cytosol)
   Genes: asg:FB03_06080

11. chitobiose N-acetylglucosaminohydrolase (rxn15005_c), EC 3.2.1.52
   Chitobiose + H2O <-> 2 N-Acetyl-beta-D-glucosamine  (cytosol)
   Genes: gdj:Gdia_1396

Genes: aez:C3E78_05590, asg:FB03_06070, asg:FB03_08485, asg:FB03_06080, asg:FB03_03765, actt:DDD63_02525, gdj:Gdia_1396, asg:FB03_06075, asg:FB03_04055, asg:FB03_02910